One subsystem of Male whole body metabolic reconstruction, Harvetta. (Digital-Metabolic-Twin-Centre/gpuGEM), a genome-scale metabolic model of Homo sapiens: 99 reactions and 2 genes.

1. Thiamin Pyrophosphokinase (Ec 2.7.6.2)
   Adenosine triphosphate + Thiamine => Hydrogen Ion + Adenosine monophosphate + Thiamine pyrophosphate  (cytosol)
   Genes: TPK1

2. Thiamine-Diphosphate Kinase, EC 2.7.4.15, 2.7.6.2
   Adenosine triphosphate + Thiamine pyrophosphate => ADP + Thiamine triphosphate  (cytosol)

3. Thiamine-Triphosphatase, EC 3.6.1.28
   Water + Thiamine triphosphate => Hydrogen Ion + Phosphate + Thiamine pyrophosphate  (cytosol)
   Genes: THTPA

4. Thiamin Pyrophosphokinase (Ec 2.7.6.2)
   Adenosine triphosphate + Thiamine => Hydrogen Ion + Adenosine monophosphate + Thiamine pyrophosphate  (cytosol)
   Genes: TPK1

5. Thiamine-Diphosphate Kinase, EC 2.7.4.15, 2.7.6.2
   Adenosine triphosphate + Thiamine pyrophosphate => ADP + Thiamine triphosphate  (cytosol)

6. Thiamine-Triphosphatase, EC 3.6.1.28
   Water + Thiamine triphosphate => Hydrogen Ion + Phosphate + Thiamine pyrophosphate  (cytosol)
   Genes: THTPA

7. Thiamin Pyrophosphokinase (Ec 2.7.6.2)
   Adenosine triphosphate + Thiamine => Hydrogen Ion + Adenosine monophosphate + Thiamine pyrophosphate  (cytosol)
   Genes: TPK1

8. Thiamine-Diphosphate Kinase, EC 2.7.4.15, 2.7.6.2
   Adenosine triphosphate + Thiamine pyrophosphate => ADP + Thiamine triphosphate  (cytosol)

9. Thiamine-Triphosphatase, EC 3.6.1.28
   Water + Thiamine triphosphate => Hydrogen Ion + Phosphate + Thiamine pyrophosphate  (cytosol)
   Genes: THTPA

10. Thiamin Pyrophosphokinase (Ec 2.7.6.2)
   Adenosine triphosphate + Thiamine => Hydrogen Ion + Adenosine monophosphate + Thiamine pyrophosphate  (cytosol)
   Genes: TPK1

11. Thiamine-Diphosphate Kinase, EC 2.7.4.15, 2.7.6.2
   Adenosine triphosphate + Thiamine pyrophosphate => ADP + Thiamine triphosphate  (cytosol)

12. Thiamine-Triphosphatase, EC 3.6.1.28
   Water + Thiamine triphosphate => Hydrogen Ion + Phosphate + Thiamine pyrophosphate  (cytosol)
   Genes: THTPA

13. Thiamin Pyrophosphokinase (Ec 2.7.6.2)
   Adenosine triphosphate + Thiamine => Hydrogen Ion + Adenosine monophosphate + Thiamine pyrophosphate  (cytosol)
   Genes: TPK1

14. Thiamine-Diphosphate Kinase, EC 2.7.4.15, 2.7.6.2
   Adenosine triphosphate + Thiamine pyrophosphate => ADP + Thiamine triphosphate  (cytosol)

15. Thiamine-Triphosphatase, EC 3.6.1.28
   Water + Thiamine triphosphate => Hydrogen Ion + Phosphate + Thiamine pyrophosphate  (cytosol)
   Genes: THTPA

16. Thiamin Pyrophosphokinase (Ec 2.7.6.2)
   Adenosine triphosphate + Thiamine => Hydrogen Ion + Adenosine monophosphate + Thiamine pyrophosphate  (cytosol)
   Genes: TPK1

17. Thiamine-Diphosphate Kinase, EC 2.7.4.15, 2.7.6.2
   Adenosine triphosphate + Thiamine pyrophosphate => ADP + Thiamine triphosphate  (cytosol)

18. Thiamine-Triphosphatase, EC 3.6.1.28
   Water + Thiamine triphosphate => Hydrogen Ion + Phosphate + Thiamine pyrophosphate  (cytosol)
   Genes: THTPA

19. Thiamin Phosphatase, EC 3.1.3.1, 3.1.3.100, 3.1.3.2
   Water + Thiamine monophosphate => Phosphate + Thiamine  (cytosol)

20. Thiamin Pyrophosphokinase (Ec 2.7.6.2)
   Adenosine triphosphate + Thiamine => Hydrogen Ion + Adenosine monophosphate + Thiamine pyrophosphate  (cytosol)
   Genes: TPK1

21. Thiamine-Diphosphate Kinase, EC 2.7.4.15, 2.7.6.2
   Adenosine triphosphate + Thiamine pyrophosphate => ADP + Thiamine triphosphate  (cytosol)

22. Thiamine-Triphosphatase, EC 3.6.1.28
   Water + Thiamine triphosphate => Hydrogen Ion + Phosphate + Thiamine pyrophosphate  (cytosol)
   Genes: THTPA

23. Thiamin Pyrophosphokinase (Ec 2.7.6.2)
   Adenosine triphosphate + Thiamine => Hydrogen Ion + Adenosine monophosphate + Thiamine pyrophosphate  (cytosol)
   Genes: TPK1

24. Thiamine-Diphosphate Kinase, EC 2.7.4.15, 2.7.6.2
   Adenosine triphosphate + Thiamine pyrophosphate => ADP + Thiamine triphosphate  (cytosol)

25. Thiamine-Triphosphatase, EC 3.6.1.28
   Water + Thiamine triphosphate => Hydrogen Ion + Phosphate + Thiamine pyrophosphate  (cytosol)
   Genes: THTPA

26. Thiamin Pyrophosphokinase (Ec 2.7.6.2)
   Adenosine triphosphate + Thiamine => Hydrogen Ion + Adenosine monophosphate + Thiamine pyrophosphate  (cytosol)
   Genes: TPK1

27. Thiamine-Diphosphate Kinase, EC 2.7.4.15, 2.7.6.2
   Adenosine triphosphate + Thiamine pyrophosphate => ADP + Thiamine triphosphate  (cytosol)

28. Thiamine-Triphosphatase, EC 3.6.1.28
   Water + Thiamine triphosphate => Hydrogen Ion + Phosphate + Thiamine pyrophosphate  (cytosol)
   Genes: THTPA

29. Thiamin Pyrophosphokinase (Ec 2.7.6.2)
   Adenosine triphosphate + Thiamine => Hydrogen Ion + Adenosine monophosphate + Thiamine pyrophosphate  (cytosol)
   Genes: TPK1

30. Thiamine-Diphosphate Kinase, EC 2.7.4.15, 2.7.6.2
   Adenosine triphosphate + Thiamine pyrophosphate => ADP + Thiamine triphosphate  (cytosol)

31. Thiamine-Triphosphatase, EC 3.6.1.28
   Water + Thiamine triphosphate => Hydrogen Ion + Phosphate + Thiamine pyrophosphate  (cytosol)
   Genes: THTPA

32. Thiamin Pyrophosphokinase (Ec 2.7.6.2)
   Adenosine triphosphate + Thiamine => Hydrogen Ion + Adenosine monophosphate + Thiamine pyrophosphate  (cytosol)
   Genes: TPK1

33. Thiamine-Diphosphate Kinase, EC 2.7.4.15, 2.7.6.2
   Adenosine triphosphate + Thiamine pyrophosphate => ADP + Thiamine triphosphate  (cytosol)

34. Thiamine-Triphosphatase, EC 3.6.1.28
   Water + Thiamine triphosphate => Hydrogen Ion + Phosphate + Thiamine pyrophosphate  (cytosol)
   Genes: THTPA

35. Thiamin Pyrophosphokinase (Ec 2.7.6.2)
   Adenosine triphosphate + Thiamine => Hydrogen Ion + Adenosine monophosphate + Thiamine pyrophosphate  (cytosol)
   Genes: TPK1

36. Thiamin Pyrophosphatase, EC 3.6.1.-, 3.6.1.15
   Water + Thiamine pyrophosphate => Hydrogen Ion + Phosphate + Thiamine monophosphate  (cytosol)

37. Thiamine-Diphosphate Kinase, EC 2.7.4.15, 2.7.6.2
   Adenosine triphosphate + Thiamine pyrophosphate => ADP + Thiamine triphosphate  (cytosol)

38. Thiamine-Triphosphatase, EC 3.6.1.28
   Water + Thiamine triphosphate => Hydrogen Ion + Phosphate + Thiamine pyrophosphate  (cytosol)
   Genes: THTPA

39. Thiamin Phosphatase, EC 3.1.3.1, 3.1.3.100, 3.1.3.2
   Water + Thiamine monophosphate => Phosphate + Thiamine  (cytosol)

40. Thiamin Pyrophosphokinase (Ec 2.7.6.2)
   Adenosine triphosphate + Thiamine => Hydrogen Ion + Adenosine monophosphate + Thiamine pyrophosphate  (cytosol)
   Genes: TPK1

41. Thiamine-Diphosphate Kinase, EC 2.7.4.15, 2.7.6.2
   Adenosine triphosphate + Thiamine pyrophosphate => ADP + Thiamine triphosphate  (cytosol)

42. Thiamine-Triphosphatase, EC 3.6.1.28
   Water + Thiamine triphosphate => Hydrogen Ion + Phosphate + Thiamine pyrophosphate  (cytosol)
   Genes: THTPA

43. Thiamin Pyrophosphatase, EC 3.6.1.-, 3.6.1.15
   Water + Thiamine pyrophosphate => Hydrogen Ion + Phosphate + Thiamine monophosphate  (cytosol)

44. Thiamin Phosphatase, EC 3.1.3.1, 3.1.3.100, 3.1.3.2
   Water + Thiamine monophosphate => Phosphate + Thiamine  (cytosol)

45. Thiamin Pyrophosphokinase (Ec 2.7.6.2)
   Adenosine triphosphate + Thiamine => Hydrogen Ion + Adenosine monophosphate + Thiamine pyrophosphate  (cytosol)
   Genes: TPK1

46. Thiamin Pyrophosphatase, EC 3.6.1.-, 3.6.1.15
   Water + Thiamine pyrophosphate => Hydrogen Ion + Phosphate + Thiamine monophosphate  (cytosol)

47. Thiamin Phosphatase, EC 3.1.3.1, 3.1.3.100, 3.1.3.2
   Water + Thiamine monophosphate => Phosphate + Thiamine  (cytosol)

48. Thiamin Pyrophosphokinase (Ec 2.7.6.2)
   Adenosine triphosphate + Thiamine => Hydrogen Ion + Adenosine monophosphate + Thiamine pyrophosphate  (cytosol)
   Genes: TPK1

49. Thiamine-Diphosphate Kinase, EC 2.7.4.15, 2.7.6.2
   Adenosine triphosphate + Thiamine pyrophosphate => ADP + Thiamine triphosphate  (cytosol)

50. Thiamine-Triphosphatase, EC 3.6.1.28
   Water + Thiamine triphosphate => Hydrogen Ion + Phosphate + Thiamine pyrophosphate  (cytosol)
   Genes: THTPA

51. Thiamine-Triphosphatase, EC 3.6.1.28
   Water + Thiamine triphosphate => Hydrogen Ion + Phosphate + Thiamine pyrophosphate  (cytosol)
   Genes: THTPA

52. Thiamine-Diphosphate Kinase, EC 2.7.4.15, 2.7.6.2
   Adenosine triphosphate + Thiamine pyrophosphate => ADP + Thiamine triphosphate  (cytosol)

53. Thiamin Pyrophosphatase, EC 3.6.1.-, 3.6.1.15
   Water + Thiamine pyrophosphate => Hydrogen Ion + Phosphate + Thiamine monophosphate  (cytosol)

54. Thiamin Phosphatase, EC 3.1.3.1, 3.1.3.100, 3.1.3.2
   Water + Thiamine monophosphate => Phosphate + Thiamine  (cytosol)

55. Thiamin Pyrophosphokinase (Ec 2.7.6.2)
   Adenosine triphosphate + Thiamine => Hydrogen Ion + Adenosine monophosphate + Thiamine pyrophosphate  (cytosol)
   Genes: TPK1

56. Thiamine-Diphosphate Kinase, EC 2.7.4.15, 2.7.6.2
   Adenosine triphosphate + Thiamine pyrophosphate => ADP + Thiamine triphosphate  (cytosol)

57. Thiamine-Triphosphatase, EC 3.6.1.28
   Water + Thiamine triphosphate => Hydrogen Ion + Phosphate + Thiamine pyrophosphate  (cytosol)
   Genes: THTPA

58. Thiamine-Triphosphatase, EC 3.6.1.28
   Water + Thiamine triphosphate => Hydrogen Ion + Phosphate + Thiamine pyrophosphate  (cytosol)
   Genes: THTPA

59. Thiamine-Diphosphate Kinase, EC 2.7.4.15, 2.7.6.2
   Adenosine triphosphate + Thiamine pyrophosphate => ADP + Thiamine triphosphate  (cytosol)

60. Thiamine-Triphosphatase, EC 3.6.1.28
   Water + Thiamine triphosphate => Hydrogen Ion + Phosphate + Thiamine pyrophosphate  (cytosol)
   Genes: THTPA

61. Thiamine-Diphosphate Kinase, EC 2.7.4.15, 2.7.6.2
   Adenosine triphosphate + Thiamine pyrophosphate => ADP + Thiamine triphosphate  (cytosol)

62. Thiamine-Triphosphatase, EC 3.6.1.28
   Water + Thiamine triphosphate => Hydrogen Ion + Phosphate + Thiamine pyrophosphate  (cytosol)
   Genes: THTPA

63. Thiamine-Diphosphate Kinase, EC 2.7.4.15, 2.7.6.2
   Adenosine triphosphate + Thiamine pyrophosphate => ADP + Thiamine triphosphate  (cytosol)

64. Thiamine-Triphosphatase, EC 3.6.1.28
   Water + Thiamine triphosphate => Hydrogen Ion + Phosphate + Thiamine pyrophosphate  (cytosol)
   Genes: THTPA

65. Thiamine-Diphosphate Kinase, EC 2.7.4.15, 2.7.6.2
   Adenosine triphosphate + Thiamine pyrophosphate => ADP + Thiamine triphosphate  (cytosol)

66. Thiamin Pyrophosphatase, EC 3.6.1.-, 3.6.1.15
   Water + Thiamine pyrophosphate => Hydrogen Ion + Phosphate + Thiamine monophosphate  (cytosol)

67. Thiamin Phosphatase, EC 3.1.3.1, 3.1.3.100, 3.1.3.2
   Water + Thiamine monophosphate => Phosphate + Thiamine  (cytosol)

68. Thiamin Pyrophosphokinase (Ec 2.7.6.2)
   Adenosine triphosphate + Thiamine => Hydrogen Ion + Adenosine monophosphate + Thiamine pyrophosphate  (cytosol)
   Genes: TPK1

69. Thiamine-Diphosphate Kinase, EC 2.7.4.15, 2.7.6.2
   Adenosine triphosphate + Thiamine pyrophosphate => ADP + Thiamine triphosphate  (cytosol)

70. Thiamine-Triphosphatase, EC 3.6.1.28
   Water + Thiamine triphosphate => Hydrogen Ion + Phosphate + Thiamine pyrophosphate  (cytosol)
   Genes: THTPA

71. Thiamin Pyrophosphatase, EC 3.6.1.-, 3.6.1.15
   Water + Thiamine pyrophosphate => Hydrogen Ion + Phosphate + Thiamine monophosphate  (cytosol)

72. Thiamin Phosphatase, EC 3.1.3.1, 3.1.3.100, 3.1.3.2
   Water + Thiamine monophosphate => Phosphate + Thiamine  (cytosol)

73. Thiamin Pyrophosphokinase (Ec 2.7.6.2)
   Adenosine triphosphate + Thiamine => Hydrogen Ion + Adenosine monophosphate + Thiamine pyrophosphate  (cytosol)
   Genes: TPK1

74. Thiamine-Diphosphate Kinase, EC 2.7.4.15, 2.7.6.2
   Adenosine triphosphate + Thiamine pyrophosphate => ADP + Thiamine triphosphate  (cytosol)

75. Thiamine-Triphosphatase, EC 3.6.1.28
   Water + Thiamine triphosphate => Hydrogen Ion + Phosphate + Thiamine pyrophosphate  (cytosol)
   Genes: THTPA

76. Thiamine-Triphosphatase, EC 3.6.1.28
   Water + Thiamine triphosphate => Hydrogen Ion + Phosphate + Thiamine pyrophosphate  (cytosol)
   Genes: THTPA

77. Thiamine-Diphosphate Kinase, EC 2.7.4.15, 2.7.6.2
   Adenosine triphosphate + Thiamine pyrophosphate => ADP + Thiamine triphosphate  (cytosol)

78. Thiamin Pyrophosphatase, EC 3.6.1.-, 3.6.1.15
   Water + Thiamine pyrophosphate => Hydrogen Ion + Phosphate + Thiamine monophosphate  (cytosol)

79. Thiamin Phosphatase, EC 3.1.3.1, 3.1.3.100, 3.1.3.2
   Water + Thiamine monophosphate => Phosphate + Thiamine  (cytosol)

80. Thiamin Pyrophosphokinase (Ec 2.7.6.2)
   Adenosine triphosphate + Thiamine => Hydrogen Ion + Adenosine monophosphate + Thiamine pyrophosphate  (cytosol)
   Genes: TPK1

81. Thiamine-Diphosphate Kinase, EC 2.7.4.15, 2.7.6.2
   Adenosine triphosphate + Thiamine pyrophosphate => ADP + Thiamine triphosphate  (cytosol)

82. Thiamine-Triphosphatase, EC 3.6.1.28
   Water + Thiamine triphosphate => Hydrogen Ion + Phosphate + Thiamine pyrophosphate  (cytosol)
   Genes: THTPA

83. Thiamin Pyrophosphatase, EC 3.6.1.-, 3.6.1.15
   Water + Thiamine pyrophosphate => Hydrogen Ion + Phosphate + Thiamine monophosphate  (cytosol)

84. Thiamin Phosphatase, EC 3.1.3.1, 3.1.3.100, 3.1.3.2
   Water + Thiamine monophosphate => Phosphate + Thiamine  (cytosol)

85. Thiamin Pyrophosphokinase (Ec 2.7.6.2)
   Adenosine triphosphate + Thiamine => Hydrogen Ion + Adenosine monophosphate + Thiamine pyrophosphate  (cytosol)
   Genes: TPK1

86. Thiamine-Diphosphate Kinase, EC 2.7.4.15, 2.7.6.2
   Adenosine triphosphate + Thiamine pyrophosphate => ADP + Thiamine triphosphate  (cytosol)

87. Thiamine-Triphosphatase, EC 3.6.1.28
   Water + Thiamine triphosphate => Hydrogen Ion + Phosphate + Thiamine pyrophosphate  (cytosol)
   Genes: THTPA

88. Thiamin Pyrophosphatase, EC 3.6.1.-, 3.6.1.15
   Water + Thiamine pyrophosphate => Hydrogen Ion + Phosphate + Thiamine monophosphate  (cytosol)

89. Thiamin Phosphatase, EC 3.1.3.1, 3.1.3.100, 3.1.3.2
   Water + Thiamine monophosphate => Phosphate + Thiamine  (cytosol)

90. Thiamin Pyrophosphokinase (Ec 2.7.6.2)
   Adenosine triphosphate + Thiamine => Hydrogen Ion + Adenosine monophosphate + Thiamine pyrophosphate  (cytosol)
   Genes: TPK1

91. Thiamine-Diphosphate Kinase, EC 2.7.4.15, 2.7.6.2
   Adenosine triphosphate + Thiamine pyrophosphate => ADP + Thiamine triphosphate  (cytosol)

92. Thiamine-Triphosphatase, EC 3.6.1.28
   Water + Thiamine triphosphate => Hydrogen Ion + Phosphate + Thiamine pyrophosphate  (cytosol)
   Genes: THTPA

93. Thiamin Pyrophosphatase, EC 3.6.1.-, 3.6.1.15
   Water + Thiamine pyrophosphate => Hydrogen Ion + Phosphate + Thiamine monophosphate  (cytosol)

94. Thiamin Phosphatase, EC 3.1.3.1, 3.1.3.100, 3.1.3.2
   Water + Thiamine monophosphate => Phosphate + Thiamine  (cytosol)

95. Thiamin Pyrophosphokinase (Ec 2.7.6.2)
   Adenosine triphosphate + Thiamine => Hydrogen Ion + Adenosine monophosphate + Thiamine pyrophosphate  (cytosol)
   Genes: TPK1

96. Thiamine-Diphosphate Kinase, EC 2.7.4.15, 2.7.6.2
   Adenosine triphosphate + Thiamine pyrophosphate => ADP + Thiamine triphosphate  (cytosol)

97. Thiamine-Triphosphatase, EC 3.6.1.28
   Water + Thiamine triphosphate => Hydrogen Ion + Phosphate + Thiamine pyrophosphate  (cytosol)
   Genes: THTPA

98. Thiamine-Triphosphatase, EC 3.6.1.28
   Water + Thiamine triphosphate => Hydrogen Ion + Phosphate + Thiamine pyrophosphate  (cytosol)
   Genes: THTPA

99. Thiamine-Diphosphate Kinase, EC 2.7.4.15, 2.7.6.2
   Adenosine triphosphate + Thiamine pyrophosphate => ADP + Thiamine triphosphate  (cytosol)

Subsystem: Thiamine metabolism